One subsystem of AGORA2 Staphylococcus epidermidis VCU117, a genome-scale metabolic model of Staphylococcus epidermidis VCU117, version 2.01: 23 reactions and 32 genes.

1. Methyltransferase, EC 2.1.1.-
   5 Methyltetrahydropteroyltri L glutamate + S-Adenosyl-L-homocysteine + proton <-> S-Adenosyl-L-methionine + Tetrahydropteroyltri L glutamate  (cytosol)
   Genes: WP_002486187.1 or SEVCU117_RS05530

2. S-adenosyl-L-methionine:S-adenosyl-L-methionine 3-amino-3-carboxypropyltransferase
   3 S-Adenosyl-L-methionine <-> 3 5-Methylthioadenosine + 4 proton + Nicotianamine  (cytosol)
   Genes: cysK [WP_001832242.1] or EQW00_RS11645 [WP_001829369.1] or SEVCU117_RS10340

3. Adenosylhomocysteinase, EC 3.3.1.1
   S-Adenosyl-L-homocysteine + Water <-> Adenosine + L-homocysteine  (cytosol)
   Genes: WP_001830406.1

4. Cystathionine Beta-Synthase, EC 4.2.1.22
   L-homocysteine + L-serine -> L-cystathionine + Water  (cytosol)
   Genes: 904335.3.1096_8.peg or 904335.3.195_5.peg

5. Cystathionine G-Lyase, EC 4.4.1.1
   L-cystathionine + Water -> 2-Oxobutanoate + L-cysteine + Ammonium  (cytosol)
   Genes: SEVCU117_RS05780

6. O-succinylhomoserine lyase (elimination), reversible, EC 4.2.99.9
   Water + O-Succinyl-L-homoserine <-> 2-Oxobutanoate + proton + Ammonium + Succinate  (cytosol)
   Genes: EQW00_RS11935 [WP_002486191.1] or EQW00_RS11640 [WP_001829386.1] or SEVCU117_RS05545

7. O-succinylhomoserine lyase reversible, EC 4.2.99.9
   L-cysteine + O-Succinyl-L-homoserine <-> L-cystathionine + proton + Succinate  (cytosol)
   Genes: SEVCU117_RS05545 or EQW00_RS11935 [WP_002486191.1] or EQW00_RS11640 [WP_001829386.1]

8. Cysteine Desulfhydrase, EC 4.4.1.1
   L-cysteine + Water -> Hydrogen sulfide + Ammonium + Pyruvate  (cytosol)
   Genes: SEVCU117_RS05780 or (SEVCU117_RS05540 or metC [WP_002437219.1])

9. cysteine synthase, EC 2.5.1.47
   O-Acetyl-L-serine + Hydrogen sulfide -> Acetate + L-cysteine + proton  (cytosol)
   Genes: 904335.3.1096_8.peg or 904335.3.195_5.peg

10. cysteine synthase (Thiosulfate), EC 2.5.1.47
   O-Acetyl-L-serine + Reduced thioredoxin + thiosulfate(2-) <-> Acetate + L-cysteine + proton + Sulfite + Oxidized thioredoxin  (cytosol)
   Genes: cysK [WP_001832242.1] or SEVCU117_RS10340 or EQW00_RS11645 [WP_001829369.1]

11. O-Acetyl-L-homoserine succinate-lyase (adding cysteine), EC 2.5.1.48
   O-Acetyl-L-homoserine + L-cysteine -> Acetate + L-cystathionine + proton  (cytosol)
   Genes: 904335.3.1147.peg

12. 3-Mercaptopyruvate:Cyanide Sulfurtransferase, EC 2.8.1.2
   3-mercaptopyruvate + Sulfite -> Pyruvate + thiosulfate(2-)  (cytosol)
   Genes: SEVCU117_RS10630

13. L-methionine-S-oxide reductase, reversible, EC 1.8.4.13, 1.8.4.14
   L-Methionine Sulfoxide + Reduced thioredoxin <-> Water + L-methionine + Oxidized thioredoxin  (cytosol)
   Genes: SEVCU117_RS04195 or SEVCU117_RS03870

14. Methionine Adenosyltransferase, EC 2.5.1.6
   ATP + Water + L-methionine -> S-Adenosyl-L-methionine + hydrogenphosphate + Diphosphate  (cytosol)
   Genes: SEVCU117_RS03560

15. 5 methyltetrahydropteroyltriglutamate homocysteine S methyltransferase, EC 2.1.1.14
   5 Methyltetrahydropteroyltri L glutamate + L-homocysteine -> L-methionine + Tetrahydropteroyltri L glutamate  (cytosol)
   Genes: 904335.3.1150_18.peg

16. S-adenosylhomocysteine nucleosidase reversible, EC 3.2.2.9
   S-Adenosyl-L-homocysteine + Water <-> Adenine + S-Ribosyl-L-homocysteine  (cytosol)
   Genes: SEVCU117_RS03240 and SEVCU117_RS03240

17. S-ribosylhomocysteine cleavage enzyme, EC 4.4.1.21
   S-Ribosyl-L-homocysteine -> 4,5-dihydroxy-2,3-pentanedione + L-homocysteine  (cytosol)
   Genes: EQW00_RS04040 [WP_001829929.1] or SEVCU117_RS01565

18. homoserine O-trans-acetylase, EC 2.3.1.31
   Acetyl-CoA + L-homoserine <-> O-Acetyl-L-homoserine + Coenzyme A  (cytosol)
   Genes: 904335.3.1193.peg

19. 3-Mercaptolactate:NAD+ Oxidoreductase, EC 1.1.1.27
   3-Mercaptolactate + Nicotinamide adenine dinucleotide <-> proton + 3-mercaptopyruvate + Nicotinamide adenine dinucleotide - reduced  (cytosol)
   Genes: SEVCU117_RS02040 or EQW00_RS01975 [WP_001830650.1]

20. 3-Mercaptopyruvate Sulfurtransferase, EC 2.8.1.2
   hydrogen cyanide + 3-mercaptopyruvate -> proton + Pyruvate + thiocyanate  (cytosol)
   Genes: SEVCU117_RS10630

21. RE3009C
   Phosphoadenosine phosphosulfate + Reduced thioredoxin -> 2 proton + adenosine 3,5-bismonophosphate(4-) + Sulfite + Oxidized thioredoxin  (cytosol)
   Genes: SEVCU117_RS01880 and SEVCU117_RS01880

22. Serine acetyltransferase (EC 2.3.1.30)
   Acetyl-CoA + L-serine -> O-Acetyl-L-serine + Coenzyme A  (cytosol)
   Genes: 904335.3.754_1.peg or 904335.3.796_3.peg

23. L-Serine Ammonia-Lyase Ec:4.3.1.17
   L-serine -> Ammonium + Pyruvate  (cytosol)
   Genes: WP_001832363.1 or (SEVCU117_RS07085 and SEVCU117_RS07080)

Genes: WP_002486187.1, SEVCU117_RS05530, WP_001830406.1, SEVCU117_RS03240, cysK, EQW00_RS11645, SEVCU117_RS10340, SEVCU117_RS05780, SEVCU117_RS05540, metC, 904335.3.1096_8.peg, 904335.3.195_5.peg, SEVCU117_RS10630, 904335.3.1193.peg, SEVCU117_RS02040, EQW00_RS01975, SEVCU117_RS03560, 904335.3.1147.peg, SEVCU117_RS04195, SEVCU117_RS03870, 904335.3.1150_18.peg, SEVCU117_RS01880, EQW00_RS04040, SEVCU117_RS01565, 904335.3.754_1.peg, 904335.3.796_3.peg, SEVCU117_RS05545, EQW00_RS11935, EQW00_RS11640, WP_001832363.1, SEVCU117_RS07085, SEVCU117_RS07080

Subsystem: Methionine and cysteine metabolism